One subsystem of Bacteroides ovatus SD CMC 3f (cgj-tang/MAMBO_MCMC_run), a genome-scale metabolic model of Bacteroides ovatus SD CMC 3f: 4 reactions and 3 genes.
The model file names no subsystems; reactions are grouped by the subsystem or pathway that their identifiers have in BiGG, VMH, KEGG or MetaCyc, so a group may be only a fragment of its pathway.

reaction | equation | compartment | EC | gene rule | PMID
glutamine synthetase (uaaAgld) | ATP + Ammonium + Undecaprenyl-diphospho-N-acetylmuramoyl-(N-acetylglucosamine)-L-alanyl-D-glutamyl-L-lysyl-D-alanyl-D-alanine → ADP + proton + hydrogenphosphate + Undecaprenyl-diphospho-N-acetylmuramoyl-(N-acetylglucosamine)-L-alanyl-D-glutaminyl-L-lysyl-D-alanyl-D-alanine | cytosol | 6.3.1.2 | 0000000.0.peg.1785 | -
phospho-N-acetylmuramoyl-pentapeptide-transferase (gamma-glutamate) | UDP-N-acetylmuramoyl-L-alanyl-gamma-D-glutamyl-L-lysyl-D-alanyl-D-alanine + Undecaprenyl phosphate → Undecaprenyl-diphospho-N-acetylmuramoyl-L-alanyl-gamma-D-glutamyl-L-lysyl-D-alanyl-D-alanine + UMP | cytosol | 2.7.8.13 | 0000000.0.peg.1970 | -
UDP-N-acetylglucosamine-N-acetylmuramyl-(pentapeptide)pyrophosphoryl-undecaprenol N-acetylglucosamine transferase | Undecaprenyl-diphospho-N-acetylmuramoyl-L-alanyl-gamma-D-glutamyl-L-lysyl-D-alanyl-D-alanine + UDP-N-acetyl-alpha-D-glucosamine(2-) → proton + Undecaprenyl-diphospho-N-acetylmuramoyl-(N-acetylglucosamine)-L-alanyl-gamma-D-glutamyl-L-lysyl-D-alanyl-D-alanine + UDP | cytosol | 2.4.1.227 | 0000000.0.peg.1967 | -
glutamine synthetase (uaaGgla) | ATP + Ammonium + Undecaprenyl-diphospho-N-acetylmuramoyl-(N-acetylglucosamine)-L-alanyl-gamma-D-glutamyl-L-lysyl-D-alanyl-D-alanine → ADP + proton + hydrogenphosphate + Undecaprenyl-diphospho-N-acetylmuramoyl-(N-acetylglucosamine)-L-alanyl-D-isoglutaminyl-L-lysyl-D-alanyl-D-alanine | cytosol | 6.3.1.2 | 0000000.0.peg.1785 | -

Genes: 0000000.0.peg.1785, 0000000.0.peg.1970, 0000000.0.peg.1967

Subsystem: Peptidoglycan Metabolism